Fructose and mannose metabolism in an organism or community that the file does not name
Subsystem of SRR9275130.asm1 (Gibbons-Lab/2021_microbiome_course_data), a genome-scale metabolic model of an organism or community that the file does not name. It holds 7 reactions and 7 genes.
The model file names no subsystems; reactions are grouped by the subsystem or pathway that their identifiers have in BiGG, VMH, KEGG or MetaCyc, so a group may be only a fragment of its pathway.

1. A6PAG
   ATP + D-Galactose => ADP + D-Galactose 6-phosphate + H+  (cytosol)

2. CD6P
   CTP + D-Fructose 6-phosphate => CDP + D-Fructose 1,6-bisphosphate + H+  (cytosol)
   Genes: k141_57_15

3. D Fructose 1 phosphate D glyceraldehyde 3 phosphate lyase (FBA2), EC 4.1.2.13
   D-Fructose 1-phosphate <=> Dihydroxyacetone phosphate + D-Glyceraldehyde  (cytosol)
   Genes: k141_151_18

4. ID6P
   D-Fructose 6-phosphate + ITP => D-Fructose 1,6-bisphosphate + H+ + IDP  (cytosol)
   Genes: k141_57_15

5. Mannose 1 phosphate guanylyltransferase (MAN1PT), EC 2.7.7.13
   GTP + H+ + D-Mannose 1-phosphate => GDP-D-mannose + Diphosphate  (cytosol)
   Genes: k141_105_16 or k141_159_54

6. D sorbitol dehydrogenase  D fructose producing (SBTD_D2), EC 1.1.1.14, 1.1.1.15
   Nicotinamide adenine dinucleotide + D-Sorbitol => D-Fructose + H+ + Nicotinamide adenine dinucleotide - reduced  (cytosol)
   Genes: k141_190_59 or k141_202_47 or k141_64_15

7. UTP:D-fructose-6-phosphate 1-phosphotransferase EC:2.7.1.11 (r0191)
   D-Fructose 6-phosphate + UTP => D-Fructose 1,6-bisphosphate + H+ + UDP  (cytosol)
   Genes: k141_57_15

Genes: k141_57_15, k141_151_18, k141_105_16, k141_159_54, k141_190_59, k141_202_47, k141_64_15